filtered-Reactions.tbl (DriesClose/Validation-PaRMMoSaHN): glutathione-mediated detoxification II
Organism: an organism or community that the file does not name
7 reactions and 3 genes.

1. L-Cysteine hydrogen-sulfide-lyase (deaminating; pyruvate-forming), EC 4.4.1.1, 4.2.1.15
   H2O + L-Cysteine => H+ + Pyruvate + NH3 + H2S  (cytosol)
   Genes: KDHFCO_00490 or KDHFCO_09215 or KDHFCO_11355

2. L-Cystine L-Cysteine-lyase (deaminating), EC 4.4.1.1, 4.2.1.15
   H2O + L-Cystine <=> Pyruvate + NH3 + Thiocysteine  (cytosol)
   Genes: KDHFCO_00490 or KDHFCO_09215 or KDHFCO_11355

3. Cystathionine L-homocysteine-lyase (deaminating), EC 4.4.1.13, 4.4.1.6, 4.4.1.8
   H2O + Cystathionine => Pyruvate + NH3 + Homocysteine  (cytosol)
   Genes: KDHFCO_00490 or KDHFCO_09215

4. Selenocystathionine L-homocysteine-lyase (deaminating), EC 4.4.1.13, 4.4.1.6, 4.4.1.8
   H2O + Selenocystathionine => Pyruvate + NH3 + Selenohomocysteine  (cytosol)
   Genes: KDHFCO_00490 or KDHFCO_09215

5. S-Alkyl-L-cysteine alkylthiol-lyase (deaminating), EC 4.4.1.13, 4.4.1.6, 4.4.1.8
   H2O + H+ + S-Alkyl-L-cysteine => Pyruvate + NH3 + Alkyl thiol  (cytosol)
   Genes: KDHFCO_00490 or KDHFCO_09215

6. RS-CH2-CH(NH3+)COO- thiol-lyase (deaminating), EC 4.4.1.13, 4.4.1.6, 4.4.1.8
   H2O + H+ + S-Aryl-L-cysteine => Pyruvate + NH3 + RSH  (cytosol)
   Genes: KDHFCO_00490 or KDHFCO_09215

7. L-cystathionine L-homocysteine-lyase (deaminating; pyruvate-forming), EC 4.4.1.13, 4.4.1.6, 4.4.1.8
   H2O + (2R)-2-azaniumyl-4-{[(2R)-2-azaniumyl-2-carboxylatoethyl]sulfanyl}butanoate => Pyruvate + NH3 + Homocysteine  (cytosol)
   Genes: KDHFCO_00490 or KDHFCO_09215